Thiamine metabolism in Loigolactobacillus backii
Subsystem of Lactobacillus backii strain L101 (Tjmoutinho/Lactobacillus), a genome-scale metabolic model of Loigolactobacillus backii. It holds 7 reactions and 6 genes.
The model file names no subsystems; reactions are grouped by the subsystem or pathway that their identifiers have in BiGG, VMH, KEGG or MetaCyc, so a group may be only a fragment of its pathway.

1. ATP:thiamine diphosphotransferase, EC 2.7.6.2
   ATP + Thiamin ⇌ AMP + TPP + H+  (cytosol)
   Genes: 375175__SBML_DOTUSBML_DOT__peg_._567

2. ATP:thiamin-phosphate phosphotransferase, EC 2.7.4.16
   ATP + H+ + Thiamine phosphate ⇌ ADP + TPP  (cytosol)
   Genes: 375175__SBML_DOTUSBML_DOT__peg_._2453

3. Thiamin hydrolase, EC 3.5.99.2
   H2O + Thiamin → H+ + Toxopyrimidine + 4-Methyl-5--2-hydroxyethyl-thiazole  (cytosol)
   Genes: 375175__SBML_DOTUSBML_DOT__peg_._926

4. ATP:4-amino-5-hydroxymethyl-2-methylpyrimidine 5-phosphotransferase, EC 2.7.1.49
   ATP + Toxopyrimidine ⇌ ADP + H+ + 4-Amino-5-phosphomethyl-2-methylpyrimidine  (cytosol)
   Genes: 375175__SBML_DOTUSBML_DOT__peg_._1352

5. ATP:4-amino-2-methyl-5-phosphomethylpyrimidine phosphotransferase, EC 2.7.4.7
   ATP + H+ + 4-Amino-5-phosphomethyl-2-methylpyrimidine ⇌ ADP + 4-Amino-2-methyl-5-diphosphomethylpyrimidine  (cytosol)
   Genes: 375175__SBML_DOTUSBML_DOT__peg_._1352

6. 2-methyl-4-amino-5-hydroxymethylpyrimidine-diphosphate:4-methyl-5-(2-phosphoethyl)-thiazole 2-methyl-4-aminopyridine-5-methenyltransferase, EC 2.5.1.3
   4-Methyl-5--2-phosphoethyl-thiazole + 4-Amino-2-methyl-5-diphosphomethylpyrimidine ⇌ PPi + Thiamine phosphate  (cytosol)
   Genes: 375175__SBML_DOTUSBML_DOT__peg_._1353

7. ATP:4-methyl-5-(2-hydroxyethyl)-thiazole 2-phosphotransferase, EC 2.7.1.50
   ATP + 4-Methyl-5--2-hydroxyethyl-thiazole ⇌ ADP + H+ + 4-Methyl-5--2-phosphoethyl-thiazole  (cytosol)
   Genes: 375175__SBML_DOTUSBML_DOT__peg_._1351